One subsystem of AGORA2 Salmonella enterica subsp enterica serovar Enteritidis str 642046 4 7, a genome-scale metabolic model of Salmonella enterica subsp enterica serovar Enteritidis str 642046 4 7, version 2.01: 21 reactions and 20 genes.

1. acetyl-CoA C-acyltransferase (butanoyl-CoA) (r), EC 2.3.1.16
   Acetyl-CoA + Butanoyl-CoA <=> 3-Oxohexanoyl-CoA + CoA  (cytosol)
   Genes: (SEEE4647_RS36750 or WP_000438783.1 or SEEE4647_RS25860 or WP_001248128.1) or (SEEE4647_RS25860 or SEEE4647_RS36750 or WP_000665980.1 or SEEE4647_RS40710)
   MetaNetX MNXR343

2. acetyl-CoA C-acyltransferase (hexanoyl-CoA) (r), EC 2.3.1.16
   Acetyl-CoA + Hexanoyl-CoA (n-C6:0CoA) <=> 3-Oxooctanoyl-CoA + CoA  (cytosol)
   Genes: WP_001248128.1 or WP_000438783.1 or SEEE4647_RS25860 or SEEE4647_RS36750
   MetaNetX MNXR344

3. acetyl-CoA C-acyltransferase (octanoyl-CoA) (r), EC 2.3.1.16
   Acetyl-CoA + Octanoyl-CoA (n-C8:0CoA) <=> 3-Oxodecanoyl-CoA + CoA  (cytosol)
   Genes: WP_000438783.1 or SEEE4647_RS25860 or SEEE4647_RS36750 or WP_001248128.1
   MetaNetX MNXR345

4. acetyl-CoA C-acyltransferase (decanoyl-CoA) (r), EC 2.3.1.16
   Acetyl-CoA + Decanoyl-CoA (n-C10:0CoA) <=> 3-Oxododecanoyl-CoA + CoA  (cytosol)
   Genes: WP_001248128.1 or SEEE4647_RS36750 or WP_000438783.1 or SEEE4647_RS25860
   MetaNetX MNXR346

5. acetyl-CoA C-acyltransferase (dodecanoyl-CoA) (r), EC 2.3.1.16
   Acetyl-CoA + Dodecanoyl-CoA (n-C12:0CoA) <=> 3-Oxotetradecanoyl-CoA + CoA  (cytosol)
   Genes: SEEE4647_RS25860 or WP_000438783.1 or SEEE4647_RS36750 or WP_001248128.1
   MetaNetX MNXR347

6. acetyl-CoA C-acyltransferase (tetradecanoyl-CoA) (r), EC 2.3.1.16
   Acetyl-CoA + Tetradecanoyl-CoA (n-C14:0CoA) <=> 3-oxopalmitoyl-CoA(4-) + CoA  (cytosol)
   Genes: SEEE4647_RS36750 or SEEE4647_RS25860 or WP_000438783.1 or WP_001248128.1
   MetaNetX MNXR348

7. O-Acylcarnitine acylhydrolase
   H2O + O-Acylcarnitine <=> R total + L-Carnitine + H+  (cytosol)
   Genes: SEEE4647_RS43585 or WP_000815468.1

8. crotonobetainyl-CoA: carnitine CoA transferase, EC 2.8.3.21
   L-Carnitine + crotonobetainyl-CoA <=> L-Carnitinyl-CoA + crotonobetaine  (cytosol)
   Genes: SEEE4647_RS29640
   MetaNetX MNXR94174

9. Butyrobetainyl-CoA conversion to crotonobetainyl-CoA
   gamma-butyrobetainyl-CoA + NAD+ <=> crotonobetainyl-CoA + H+ + NADH  (cytosol)

10. Acylcoa Hydrolase, Cis, Cis-11, 14-Eicosadienoyl Coenzyme A
   cis,cis-11,14-eicosadienoyl-CoA + H2O => CoA + Cis,Cis-11,14-Eicosadienoic Acid + H+  (cytosol)
   Genes: SEEE4647_RS37550 or WP_000425484.1

11. (13Z,16Z)-Docosadi-13,16-enoyl-CoA hydrolase
   (13Z,16Z)-Docosadi-13,16-enoyl-CoA + H2O <=> CoA + 13,16-Docosadienoic acid + 2 H+  (cytosol)
   Genes: WP_000425484.1 or SEEE4647_RS37550

12. fatty-acyl-ACP hydrolase, EC 3.1.2.21
   H2O + Octanoyl-ACP (n-C8:0ACP) => acyl carrier protein + H+ + octanoate (n-C8:0)  (cytosol)
   Genes: WP_000425484.1 or SEEE4647_RS37550
   MetaNetX MNXR82687

13. Acetyl Coenzyme A Acp Transacylase, EC 2.3.1.38
   acyl carrier protein + Acetyl-CoA <=> Acetyl-ACP + CoA  (cytosol)
   Genes: unknown gene and SEEE4647_RS42395
   MetaNetX MNXR35617

14. fatty-acyl-ACP hydrolase
   Decanoyl-ACP (n-C10:0ACP) + H2O <=> acyl carrier protein + caprate + H+  (cytosol)
   Genes: WP_000425484.1 or SEEE4647_RS37550

15. Malonyl Coenzyme A-Acp Transacylase, EC 2.3.1.85
   acyl carrier protein + Malonyl-CoA <=> CoA + Malonyl-[acyl-carrier protein]  (cytosol)
   Genes: WP_000191342.1 or SEEE4647_RS42410
   MetaNetX MNXR35619

16. (3S)-3-Hydroxyacyl-CoA:NAD+ oxidoreductase
   (S)-3-Hydroxyacyl-CoA + NAD+ <=> 3-Oxoacyl-CoA + H+ + NADH  (cytosol)
   Genes: SEEE4647_RS25865 or SEEE4647_RS36745

17. Palmitoyl Coenzyme A Hydrolase, EC 3.1.2.2
   clupanodonyl CoA + H2O => clupanodonic acid + CoA + H+  (cytosol)
   Genes: WP_000425484.1 or SEEE4647_RS37550

18. Palmitoyl Coenzyme A Hydrolase, EC 3.1.2.2
   11Z,14Z,17Z-Eicosatrienoyl Coenzyme A + H2O => 11,14,17-Eicosatrienoic acid + CoA + H+  (cytosol)
   Genes: SEEE4647_RS37550 or WP_000425484.1

19. Palmitoyl Coenzyme A Hydrolase, EC 3.1.2.2
   adrenyl coenzyme A + H2O => adrenic acid + CoA + H+  (cytosol)
   Genes: WP_000425484.1 or SEEE4647_RS37550

20. Palmitoyl-CoA:retinol O-acyltransferase
   O2 + Palmitoyl-CoA (n-C16:0CoA) + All-trans-Retinol => Retinyl Palmitate + CoA + H2O  (cytosol)
   Genes: WP_000086692.1 or WP_000582935.1 or SEEE4647_RS24630

21. (5-Glutamyl)-Peptide:Amino-Acid 5-Glutamyltransferase Arachidonic Acid Metabolism, EC 3.4.19.14
   H2O + leukotriene C4(2-) <=> L-glutamate + Leukotriene D4  (cytosol)
   Genes: WP_001113059.1
   MetaNetX MNXR100134

Genes: SEEE4647_RS36750, WP_000438783.1, SEEE4647_RS25860, WP_001248128.1, WP_000665980.1, SEEE4647_RS40710, SEEE4647_RS43585, WP_000815468.1, SEEE4647_RS42395, SEEE4647_RS37550, WP_000425484.1, SEEE4647_RS29640, SEEE4647_RS25865, SEEE4647_RS36745, WP_000191342.1, SEEE4647_RS42410, WP_000086692.1, WP_000582935.1, SEEE4647_RS24630, WP_001113059.1

Subsystem: Fatty acid oxidation